A KEGG organism pathway
Organism: Rhizobium jaguaris (Prokaryotes > Bacteria > Alphaproteobacteria > Rhizobium) (part 3 of 3)
Derived from the reference map by orthology, which does not show that the pathway is active here.

Further reactions
- sn-Glycerol 3-phosphate <=> Glycerone phosphate. sn-Glycerol 3-phosphate + NADP+ <=> Glycerone phosphate + NADPH + H+ (R00844, EC 1.1.1.94). Catalysed by glycerol-3-phosphate dehydrogenase (NAD(P)+): CCGE525_19900.
- sn-Glycerol 3-phosphate <=> Glycerone phosphate. sn-Glycerol 3-phosphate + FAD <=> Glycerone phosphate + FADH2 (R00848, EC 1.1.5.3). Catalysed by glycerol-3-phosphate dehydrogenase: CCGE525_19645, CCGE525_32020.
- sn-Glycerol 3-phosphate <=> 1-Acyl-sn-glycerol 3-phosphate. Acyl phosphate + sn-Glycerol 3-phosphate <=> 1-Acyl-sn-glycerol 3-phosphate + Orthophosphate (R12241, EC 2.3.1.275). Catalysed by acyl phosphate:glycerol-3-phosphate acyltransferase: plsY (CCGE525_08335), CCGE525_09130.
- D-Ribulose 5-phosphate <=> D-Xylulose 5-phosphate (R01529, EC 5.1.3.1). Catalysed by ribulose-phosphate 3-epimerase: CCGE525_11100, CCGE525_24445.
- 2-Polyprenyl-6-methoxyphenol <=> 2-Polyprenyl-6-methoxy-1,4-benzoquinone. 2-Polyprenyl-6-methoxyphenol + Oxygen <=> 2-Polyprenyl-6-methoxy-1,4-benzoquinone + H2O (R08773, EC 1.14.13.-). Catalysed by 2-octaprenyl-6-methoxyphenol hydroxylase: CCGE525_10060, CCGE525_20275.
- 2-Polyprenyl-6-methoxy-1,4-benzoquinone <=> 2-Polyprenyl-3-methyl-6-methoxy-1,4-benzoquinone. 2-Polyprenyl-6-methoxy-1,4-benzoquinone + S-Adenosyl-L-methionine <=> 2-Polyprenyl-3-methyl-6-methoxy-1,4-benzoquinone + S-Adenosyl-L-homocysteine (R08774). Catalysed by demethylmenaquinone methyltransferase / 2-methoxy-6-polyprenyl-1,4-benzoquinol methylase: ubiE.
- D-Fructose 1,6-bisphosphate <=> Glycerone phosphate + D-Glyceraldehyde 3-phosphate (R01068, EC 4.1.2.13). Catalysed by fructose-bisphosphate aldolase, class I: CCGE525_17115, CCGE525_31880.
- D-Glyceraldehyde 3-phosphate <=> Glycerone phosphate (R01015, EC 5.3.1.1). Catalysed by triosephosphate isomerase (TIM): CCGE525_10665, CCGE525_27225.
- D-Glyceraldehyde 3-phosphate <=> 3-Phospho-D-glyceroyl phosphate. D-Glyceraldehyde 3-phosphate + Orthophosphate + NAD+ <=> 3-Phospho-D-glyceroyl phosphate + NADH + H+ (R01061, EC 1.2.1.12). Catalysed by glyceraldehyde 3-phosphate dehydrogenase (phosphorylating): gap (CCGE525_17095).
- D-Glyceraldehyde 3-phosphate + D-Fructose 6-phosphate <=> D-Erythrose 4-phosphate + D-Xylulose 5-phosphate. D-Fructose 6-phosphate + D-Glyceraldehyde 3-phosphate <=> D-Erythrose 4-phosphate + D-Xylulose 5-phosphate (R01067, EC 2.2.1.1). Catalysed by transketolase: tkt (CCGE525_17090), tkt (CCGE525_25580), CCGE525_27195, CCGE525_27200.
- D-Glyceraldehyde 3-phosphate + Sedoheptulose 7-phosphate <=> D-Xylulose 5-phosphate + D-Ribose 5-phosphate. Sedoheptulose 7-phosphate + D-Glyceraldehyde 3-phosphate <=> D-Ribose 5-phosphate + D-Xylulose 5-phosphate (R01641, EC 2.2.1.1). Catalysed by transketolase: tkt, CCGE525_27195, CCGE525_27200.
- D-Ribose 5-phosphate <=> 5-Phospho-alpha-D-ribose 1-diphosphate. ATP + D-Ribose 5-phosphate <=> AMP + 5-Phospho-alpha-D-ribose 1-diphosphate (R01049, EC 2.7.6.1). Catalysed by ribose-phosphate pyrophosphokinase: CCGE525_13855.
- D-Ribose 5-phosphate <=> D-Ribulose 5-phosphate (R01056, EC 5.3.1.6). Catalysed by ribose 5-phosphate isomerase A: rpiA (CCGE525_11575).
- D-Glyceraldehyde 3-phosphate + Sedoheptulose 7-phosphate <=> D-Erythrose 4-phosphate + D-Fructose 6-phosphate. Sedoheptulose 7-phosphate + D-Glyceraldehyde 3-phosphate <=> D-Erythrose 4-phosphate + D-Fructose 6-phosphate (R08575, EC 2.2.1.2). Catalysed by transaldolase: tal (CCGE525_18280), CCGE525_25685, CCGE525_26840.
- D-Fructose 6-phosphate <=> D-Fructose 1,6-bisphosphate. Diphosphate + D-Fructose 6-phosphate <=> Orthophosphate + D-Fructose 1,6-bisphosphate (R00764, EC 2.7.1.90). Catalysed by diphosphate-dependent phosphofructokinase: CCGE525_12970.
- 2-Oxoadipate <=> Glutaryl-CoA. 2-Oxoadipate + CoA + NAD+ <=> Glutaryl-CoA + CO2 + NADH + H+ (R01933, EC 1.2.1.-). Catalysed by dihydrolipoyl dehydrogenase: lpdA, CCGE525_19785; 2-oxoglutarate dehydrogenase E2 component (dihydrolipoamide succinyltransferase): odhB.
- Glutaryl-CoA <=> Crotonoyl-CoA. Glutaryl-CoA + Electron-transferring flavoprotein <=> Crotonoyl-CoA + Reduced electron-transferring flavoprotein + CO2 (R02488, EC 1.3.8.6). Catalysed by glutaryl-CoA dehydrogenase: CCGE525_16500.
- Deacetylcephalosporin C <=> Cephalosporin C. Cephalosporin C + H2O <=> Deacetylcephalosporin C + Acetate (R03062, EC 3.1.1.41). Catalysed by cephalosporin-C deacetylase: CCGE525_32975.
- Indole <=> L-Tryptophan. L-Serine + Indole <=> L-Tryptophan + H2O (R00674, EC 4.2.1.20). Catalysed by tryptophan synthase alpha chain: CCGE525_00135; tryptophan synthase beta chain: trpB.
- L-Arginine <=> Urea + L-Ornithine. L-Arginine + H2O <=> L-Ornithine + Urea (R00551, EC 3.5.3.1). Catalysed by arginase: rocF (CCGE525_19565).
- Urea-1-carboxylate <=> CO2. Urea-1-carboxylate + H2O <=> 2 CO2 + 2 Ammonia (R00005, EC 3.5.1.54). Catalysed by allophanate hydrolase: atzF (CCGE525_31085).
- L-Arginine <=> L-Citrulline. L-Arginine + H2O <=> L-Citrulline + Ammonia (R00552, EC 3.5.3.6). Catalysed by arginine deiminase: CCGE525_33995.
- Agmatine <=> Putrescine. Agmatine + H2O <=> Putrescine + Urea (R01157, EC 3.5.3.11). Catalysed by agmatinase: speB (CCGE525_07930), CCGE525_29880.
- Propanoyl-CoA <=> (S)-Methylmalonyl-CoA. ATP + Propanoyl-CoA + HCO3- <=> ADP + Orthophosphate + (S)-Methylmalonyl-CoA (R01859, EC 6.4.1.3). Catalysed by propionyl-CoA carboxylase alpha subunit: CCGE525_10875; propionyl-CoA carboxylase beta subunit: CCGE525_10915.
- Prephenate <=> 3-(4-Hydroxyphenyl)pyruvate. Prephenate + NAD+ <=> 3-(4-Hydroxyphenyl)pyruvate + CO2 + NADH + H+ (R01728, EC 1.3.1.12). Catalysed by cyclohexadieny/prephenate dehydrogenase: CCGE525_19370.
- Isocitrate <=> Oxalosuccinate. Isocitrate + NADP+ <=> Oxalosuccinate + NADPH + H+ (R01899, EC 1.1.1.42). Catalysed by isocitrate dehydrogenase: CCGE525_11305.
- Oxalosuccinate <=> 2-Oxoglutarate. Oxalosuccinate <=> 2-Oxoglutarate + CO2 (R00268, EC 1.1.1.42). Catalysed by isocitrate dehydrogenase: CCGE525_11305.
- (S)-Malate <=> Fumarate. (S)-Malate <=> Fumarate + H2O (R01082, EC 4.2.1.2). Catalysed by fumarate hydratase, class I: CCGE525_11600; fumarate hydratase, class II: fumC (CCGE525_11590).
- D-Glucose 1-phosphate <=> alpha-D-Glucose 6-phosphate (R00959, EC 5.4.2.2). Catalysed by phosphoglucomutase: CCGE525_17790.
- alpha-D-Glucose 6-phosphate <=> beta-D-Glucose 6-phosphate (R02739, EC 5.3.1.9). Catalysed by glucose-6-phosphate isomerase: CCGE525_03495.
- beta-D-Glucose 6-phosphate <=> D-Glucono-1,5-lactone 6-phosphate. beta-D-Glucose 6-phosphate + NADP+ <=> D-Glucono-1,5-lactone 6-phosphate + NADPH + H+ (R02736, EC 1.1.1.363, 1.1.1.49). Catalysed by glucose-6-phosphate 1-dehydrogenase: zwf (CCGE525_04375), CCGE525_06310.
- D-Glucono-1,5-lactone 6-phosphate <=> 6-Phospho-D-gluconate. D-Glucono-1,5-lactone 6-phosphate + H2O <=> 6-Phospho-D-gluconate (R02035, EC 3.1.1.31). Catalysed by 6-phosphogluconolactonase: pgl (CCGE525_04370); 6-phosphogluconolactonase: CCGE525_32540.
- 6-Phospho-D-gluconate <=> D-Ribulose 5-phosphate. 6-Phospho-D-gluconate + NADP+ <=> D-Ribulose 5-phosphate + CO2 + NADPH + H+ (R01528, EC 1.1.1.44). Catalysed by 6-phosphogluconate dehydrogenase: gnd (CCGE525_10580), gndA (CCGE525_11475).
- 6-Phospho-D-gluconate <=> D-Ribulose 5-phosphate. 6-Phospho-D-gluconate + NAD+ <=> D-Ribulose 5-phosphate + CO2 + NADH + H+ (R10221, EC 1.1.1.343). Catalysed by 6-phosphogluconate dehydrogenase: gnd, gndA.
- beta-D-Glucose 6-phosphate <=> D-Glucono-1,5-lactone 6-phosphate. beta-D-Glucose 6-phosphate + NAD+ <=> D-Glucono-1,5-lactone 6-phosphate + NADH + H+ (R10907, EC 1.1.1.363). Catalysed by glucose-6-phosphate 1-dehydrogenase: zwf, CCGE525_06310.
- alpha-D-Glucose 6-phosphate <=> beta-D-Fructose 6-phosphate (R02740, EC 5.3.1.9). Catalysed by glucose-6-phosphate isomerase: CCGE525_03495.
- alpha-D-Glucose 6-phosphate <=> D-Fructose 6-phosphate (R13199, EC 5.3.1.9). Catalysed by glucose-6-phosphate isomerase: CCGE525_03495.
- D-Glucose 1-phosphate <=> D-Glucose 6-phosphate (R08639, EC 5.4.2.2). Catalysed by phosphoglucomutase: CCGE525_17790.
- D-Glucose 6-phosphate <=> D-Glucose. ATP + D-Glucose <=> ADP + D-Glucose 6-phosphate (R00299, EC 2.7.1.2). Catalysed by glucokinase: CCGE525_01345; glucokinase: CCGE525_24440.
- D-Glucono-1,5-lactone <=> D-Gluconic acid. D-Glucono-1,5-lactone + H2O <=> D-Gluconic acid (R01519, EC 3.1.1.17). Catalysed by gluconolactonase: CCGE525_03990, CCGE525_20915, CCGE525_31755.
- D-Gluconic acid <=> 6-Phospho-D-gluconate. ATP + D-Gluconic acid <=> ADP + 6-Phospho-D-gluconate (R01737, EC 2.7.1.12). Catalysed by gluconokinase: CCGE525_04575.
- D-Glucose 6-phosphate <=> D-Fructose 6-phosphate (R00771, EC 5.3.1.9). Catalysed by glucose-6-phosphate isomerase: CCGE525_03495.
- 1D-myo-Inositol 3-phosphate <=> myo-Inositol. 1D-myo-Inositol 3-phosphate + H2O <=> myo-Inositol + Orthophosphate (R01187, EC 3.1.3.25). Catalysed by myo-inositol-1(or 4)-monophosphatase: CCGE525_04995, CCGE525_17210, CCGE525_23550.
- myo-Inositol <=> 2,4,6/3,5-Pentahydroxycyclohexanone. myo-Inositol + NAD+ <=> 2,4,6/3,5-Pentahydroxycyclohexanone + NADH + H+ (R01183, EC 1.1.1.18). Catalysed by myo-inositol 2-dehydrogenase / D-chiro-inositol 1-dehydrogenase: CCGE525_00965, iolG (CCGE525_14670), CCGE525_37680.
- Starch <=> D-Glucose 1-phosphate. Starch + Orthophosphate <=> Amylose + D-Glucose 1-phosphate (R02111, EC 2.4.1.1). Catalysed by glycogen phosphorylase: CCGE525_17770.
- L-Homoserine <=> O-Succinyl-L-homoserine. Succinyl-CoA + L-Homoserine <=> CoA + O-Succinyl-L-homoserine (R01777, EC 2.3.1.46). Catalysed by homoserine O-succinyltransferase/O-acetyltransferase: CCGE525_21280.
- Succinate <=> Succinyl-CoA. ATP + Succinate + CoA <=> ADP + Orthophosphate + Succinyl-CoA (R00405, EC 6.2.1.5). Catalysed by succinyl-CoA synthetase alpha subunit: sucD (CCGE525_19825); succinyl-CoA synthetase beta subunit: CCGE525_19830.
- Succinate <=> Fumarate. Quinone + Succinate <=> Hydroquinone + Fumarate (R02164, EC 1.3.5.1). Catalysed by succinate dehydrogenase flavoprotein subunit: CCGE525_19855; succinate dehydrogenase iron-sulfur subunit: CCGE525_19850; succinate dehydrogenase cytochrome b subunit: sdhC (CCGE525_19865); succinate dehydrogenase membrane anchor subunit: sdhD (CCGE525_19860).
- Succinate <=> Succinyl-CoA. Succinyl-CoA + Acetate <=> Acetyl-CoA + Succinate (R10343, EC 2.8.3.18). Catalysed by succinyl-CoA:acetate CoA-transferase: CCGE525_33525.
- L-Threonine <=> Glycine. L-Threonine <=> Glycine + Acetaldehyde (R00751, EC 4.1.2.48). Catalysed by threonine aldolase: CCGE525_17530, CCGE525_35990.
- L-Threonine <=> 2-Oxobutanoate. L-Threonine <=> 2-Oxobutanoate + Ammonia (R00996, EC 4.3.1.19). Catalysed by threonine dehydratase: CCGE525_06030, ilvA, CCGE525_17365, eutB, CCGE525_35995.
- Penicillin <=> 6-Aminopenicillanate. Penicillin + H2O <=> Carboxylate + 6-Aminopenicillanate (R02170, EC 3.5.1.11). Catalysed by penicillin G amidase: CCGE525_35605.
- Penicillin <=> Penicilloic acid. Penicillin + H2O <=> Penicilloic acid (R06363, EC 3.5.2.6). Catalysed by beta-lactamase class A: bla (CCGE525_06465).
- Fe-coproporphyrin III <=> Coproporphyrin III. Fe-coproporphyrin III + 2 H+ <=> Coproporphyrin III + Fe2+ (R11329, EC 4.99.1.9). Catalysed by protoporphyrin/coproporphyrin ferrochelatase: CCGE525_17470.
- Aminofructose 6-phosphate <=> Iminoerythrose 4-phosphate. Aminofructose 6-phosphate + D-Ribose 5-phosphate <=> Iminoerythrose 4-phosphate + Sedoheptulose 7-phosphate (R06590, EC 2.2.1.1). Catalysed by transketolase: tkt, CCGE525_27195, CCGE525_27200.
- AMP <=> ADP. ATP + AMP <=> 2 ADP (R00127, EC 2.7.4.3). Catalysed by adenylate kinase: CCGE525_08790, CCGE525_35455.
- IMP <=> 1-(5'-Phosphoribosyl)-5-formamido-4-imidazolecarboxamide. IMP + H2O <=> 1-(5'-Phosphoribosyl)-5-formamido-4-imidazolecarboxamide (R01127, EC 3.5.4.10). Catalysed by phosphoribosylaminoimidazolecarboxamide formyltransferase / IMP cyclohydrolase: purH (CCGE525_22050).
- IMP <=> Xanthosine 5'-phosphate. IMP + NAD+ + H2O <=> Xanthosine 5'-phosphate + NADH + H+ (R01130, EC 1.1.1.205). Catalysed by IMP dehydrogenase: guaB (CCGE525_04650).
- Xanthosine 5'-phosphate <=> Xanthine. Xanthosine 5'-phosphate + Diphosphate <=> Xanthine + 5-Phospho-alpha-D-ribose 1-diphosphate (R02142, EC 2.4.2.22, 2.4.2.8). Catalysed by hypoxanthine phosphoribosyltransferase: hpt (CCGE525_19330); xanthine phosphoribosyltransferase: CCGE525_09070.
- Xanthosine 5'-phosphate <=> Xanthosine. Xanthosine 5'-phosphate + H2O <=> Xanthosine + Orthophosphate (R02719, EC 3.1.3.5). Catalysed by 5'/3'-nucleotidase: surE (CCGE525_09360); 5'-nucleotidase / UDP-sugar diphosphatase: CCGE525_17465.
- Xanthosine <=> Xanthine. Xanthosine + Orthophosphate <=> Xanthine + alpha-D-Ribose 1-phosphate (R02297, EC 2.4.2.1). Catalysed by purine-nucleoside phosphorylase: CCGE525_01520.
- Sulfate <=> Adenylyl sulfate. ATP + Sulfate <=> Diphosphate + Adenylyl sulfate (R00529, EC 2.7.7.4). Catalysed by bifunctional enzyme CysN/CysC: cysC (CCGE525_35075); sulfate adenylyltransferase subunit 1: cysN (CCGE525_06040); sulfate adenylyltransferase subunit 2: cysD (CCGE525_06045), cysD (CCGE525_35070).
- L-Asparagine <=> L-Aspartate. ATP + L-Aspartate + L-Glutamine + H2O <=> AMP + Diphosphate + L-Asparagine + L-Glutamate (R00578, EC 6.3.5.4). Catalysed by asparagine synthase (glutamine-hydrolysing): asnB (CCGE525_34460).
- N-Acetylornithine <=> L-Ornithine. N-Acetylornithine + H2O <=> Acetate + L-Ornithine (R00669, EC 3.5.1.16). Catalysed by acetylornithine deacetylase: CCGE525_27245, argE (CCGE525_28130), argE (CCGE525_32740), CCGE525_34275, CCGE525_35575.
- Ethanol <=> Acetaldehyde. Ethanol + NADP+ <=> Acetaldehyde + NADPH + H+ (R00746, EC 1.1.1.2). Catalysed by alcohol dehydrogenase (NADP+): CCGE525_12390.
- Ethanol <=> Acetaldehyde. Ethanol + NAD+ <=> Acetaldehyde + NADH + H+ (R00754, EC 1.1.1.1). Catalysed by alcohol dehydrogenase: CCGE525_06340; S-(hydroxymethyl)glutathione dehydrogenase / alcohol dehydrogenase: CCGE525_10880, CCGE525_24635; alcohol dehydrogenase, propanol-preferring: CCGE525_06340, CCGE525_33465.
- 5-Phosphoribosylamine <=> 5-Phospho-alpha-D-ribose 1-diphosphate. 5-Phosphoribosylamine + Diphosphate + L-Glutamate <=> L-Glutamine + 5-Phospho-alpha-D-ribose 1-diphosphate + H2O (R01072, EC 2.4.2.14). Catalysed by amidophosphoribosyltransferase: CCGE525_07225.
- L-Leucine <=> 4-Methyl-2-oxopentanoate. L-Leucine + 2-Oxoglutarate <=> 4-Methyl-2-oxopentanoate + L-Glutamate (R01090, EC 2.6.1.42). Catalysed by branched-chain amino acid aminotransferase: CCGE525_06345, CCGE525_13780.
- Butanoyl-CoA <=> Crotonoyl-CoA. Butanoyl-CoA + FAD <=> FADH2 + Crotonoyl-CoA (R01175, EC 1.3.8.1, 1.3.8.7). Catalysed by butyryl-CoA dehydrogenase: CCGE525_26175; acyl-CoA dehydrogenase: CCGE525_21240, CCGE525_28960.
- alpha-D-Glucose <=> beta-D-Glucose (R01602, EC 5.1.3.3). Catalysed by aldose 1-epimerase: CCGE525_21290.
- beta-D-Glucose <=> beta-D-Glucose 6-phosphate. ATP + beta-D-Glucose <=> ADP + beta-D-Glucose 6-phosphate (R01600, EC 2.7.1.2). Catalysed by glucokinase: CCGE525_01345; glucokinase: CCGE525_24440.
- beta-D-Glucose <=> beta-D-Glucose 6-phosphate. Polyphosphate + beta-D-Glucose <=> Polyphosphate + beta-D-Glucose 6-phosphate (R02187, EC 2.7.1.63). Catalysed by polyphosphate glucokinase: CCGE525_28360.
- Apo-[acyl-carrier protein] <=> Acyl-carrier protein. CoA + Apo-[acyl-carrier protein] <=> Adenosine 3',5'-bisphosphate + Acyl-carrier protein (R01625, EC 2.7.8.7). Catalysed by holo-[acyl-carrier protein] synthase: CCGE525_07040.
- alpha-D-Glucose <=> alpha-D-Glucose 6-phosphate. ATP + alpha-D-Glucose <=> ADP + alpha-D-Glucose 6-phosphate (R01786, EC 2.7.1.2). Catalysed by glucokinase: CCGE525_01345; glucokinase: CCGE525_24440.
- (S)-3-Hydroxybutanoyl-CoA <=> Acetoacetyl-CoA. (S)-3-Hydroxybutanoyl-CoA + NAD+ <=> Acetoacetyl-CoA + NADH + H+ (R01975, EC 1.1.1.35). Catalysed by 3-hydroxyacyl-CoA dehydrogenase / enoyl-CoA hydratase / 3-hydroxybutyryl-CoA epimerase: CCGE525_03900.
- alpha-D-Glucose <=> alpha-D-Glucose 6-phosphate. Polyphosphate + alpha-D-Glucose <=> Polyphosphate + alpha-D-Glucose 6-phosphate (R02189, EC 2.7.1.63). Catalysed by polyphosphate glucokinase: CCGE525_28360.
- N-Acetylornithine <=> N-Acetyl-L-glutamate 5-semialdehyde. N-Acetylornithine + 2-Oxoglutarate <=> N-Acetyl-L-glutamate 5-semialdehyde + L-Glutamate (R02283, EC 2.6.1.11). Catalysed by acetylornithine/N-succinyldiaminopimelate aminotransferase: CCGE525_03690.
- Prunasin <=> Mandelonitrile. Prunasin + H2O <=> Mandelonitrile + D-Glucose (R02558, EC 3.2.1.21). Catalysed by beta-glucosidase: CCGE525_26680, CCGE525_32745; beta-glucosidase: CCGE525_18045.
- (R,R)-Butane-2,3-diol <=> (R)-Acetoin. (R,R)-Butane-2,3-diol + NAD+ <=> (R)-Acetoin + NADH + H+ (R02946, EC 1.1.1.4). Catalysed by (R,R)-butanediol dehydrogenase / meso-butanediol dehydrogenase / diacetyl reductase: CCGE525_27605; meso-butanediol dehydrogenase / (S,S)-butanediol dehydrogenase / diacetyl reductase: CCGE525_27230, CCGE525_27600.
- Prunasin <=> Amygdalin. Prunasin + D-Glucose <=> Amygdalin + H2O (R02985, EC 3.2.1.21). Catalysed by beta-glucosidase: CCGE525_26680, CCGE525_32745; beta-glucosidase: CCGE525_18045.
- (S)-3-Hydroxybutanoyl-CoA <=> Crotonoyl-CoA. (S)-3-Hydroxybutanoyl-CoA <=> Crotonoyl-CoA + H2O (R03026, EC 4.2.1.150, 4.2.1.17). Catalysed by enoyl-CoA hydratase: CCGE525_02835; short-chain-enoyl-CoA hydratase: CCGE525_01465, CCGE525_18645; 3-hydroxyacyl-CoA dehydrogenase / enoyl-CoA hydratase / 3-hydroxybutyryl-CoA epimerase: CCGE525_03900.
- (S)-2-Methylbutanoyl-CoA <=> 2-Methylbut-2-enoyl-CoA. (S)-2-Methylbutanoyl-CoA + Acceptor <=> 2-Methylbut-2-enoyl-CoA + Reduced acceptor (R03172, EC 1.3.8.1, 1.3.8.7). Catalysed by butyryl-CoA dehydrogenase: CCGE525_26175; acyl-CoA dehydrogenase: CCGE525_21240, CCGE525_28960.
- Links (S)-2-Methylbutanoyl-CoA and CoA. (S)-2-Methylbutanoyl-CoA + Enzyme N6-(dihydrolipoyl)lysine <=> CoA + [Dihydrolipoyllysine-residue (2-methylpropanoyl)transferase] S-(2-methylbutanoyl)dihydrolipoyllysine (R03174, EC 2.3.1.168). Catalysed by 2-oxoisovalerate dehydrogenase E2 component (dihydrolipoyl transacylase): CCGE525_26190.
- (S,S)-Butane-2,3-diol <=> (S)-Acetoin. (S,S)-Butane-2,3-diol + NAD+ <=> (S)-Acetoin + NADH + H+ (R03707, EC 1.1.1.76). Catalysed by meso-butanediol dehydrogenase / (S,S)-butanediol dehydrogenase / diacetyl reductase: CCGE525_27230, CCGE525_27600.
- 5-Phosphoribosylamine <=> 5'-Phosphoribosylglycinamide. ATP + 5-Phosphoribosylamine + Glycine <=> ADP + Orthophosphate + 5'-Phosphoribosylglycinamide (R04144, EC 6.3.4.13). Catalysed by phosphoribosylamine---glycine ligase: purD (CCGE525_05250).
- 5'-Phosphoribosylglycinamide <=> 5'-Phosphoribosyl-N-formylglycinamide. 10-Formyltetrahydrofolate + 5'-Phosphoribosylglycinamide <=> Tetrahydrofolate + 5'-Phosphoribosyl-N-formylglycinamide (R04325, EC 2.1.2.2). Catalysed by phosphoribosylglycinamide formyltransferase 1: CCGE525_07555.
- 5'-Phosphoribosyl-N-formylglycinamide <=> 2-(Formamido)-N1-(5'-phosphoribosyl)acetamidine. ATP + 5'-Phosphoribosyl-N-formylglycinamide + L-Glutamine + H2O <=> ADP + Orthophosphate + 2-(Formamido)-N1-(5'-phosphoribosyl)acetamidine + L-Glutamate (R04463, EC 6.3.5.3). Catalysed by phosphoribosylformylglycinamidine synthase subunit PurS: purS (CCGE525_11150); phosphoribosylformylglycinamidine synthase subunit PurQ / glutaminase: purQ; phosphoribosylformylglycinamidine synthase subunit PurL: purL (CCGE525_11200).
- 2-(Formamido)-N1-(5'-phosphoribosyl)acetamidine <=> Aminoimidazole ribotide. ATP + 2-(Formamido)-N1-(5'-phosphoribosyl)acetamidine <=> ADP + Orthophosphate + Aminoimidazole ribotide (R04208, EC 6.3.3.1). Catalysed by phosphoribosylformylglycinamidine cyclo-ligase: CCGE525_07560.
- Aminoimidazole ribotide <=> 5-Carboxyamino-1-(5-phospho-D-ribosyl)imidazole. ATP + Aminoimidazole ribotide + HCO3- <=> ADP + Orthophosphate + 5-Carboxyamino-1-(5-phospho-D-ribosyl)imidazole (R07404, EC 6.3.4.18). Catalysed by 5-(carboxyamino)imidazole ribonucleotide synthase: CCGE525_17325.
- 5-Carboxyamino-1-(5-phospho-D-ribosyl)imidazole <=> 1-(5-Phospho-D-ribosyl)-5-amino-4-imidazolecarboxylate (R07405, EC 5.4.99.18). Catalysed by 5-(carboxyamino)imidazole ribonucleotide mutase: purE (CCGE525_17320).
- 1-(5-Phospho-D-ribosyl)-5-amino-4-imidazolecarboxylate <=> 1-(5'-Phosphoribosyl)-5-amino-4-(N-succinocarboxamide)-imidazole. ATP + 1-(5-Phospho-D-ribosyl)-5-amino-4-imidazolecarboxylate + L-Aspartate <=> ADP + Orthophosphate + 1-(5'-Phosphoribosyl)-5-amino-4-(N-succinocarboxamide)-imidazole (R04591, EC 6.3.2.6). Catalysed by phosphoribosylaminoimidazole-succinocarboxamide synthase: CCGE525_00800, CCGE525_11145.
- 1-(5'-Phosphoribosyl)-5-amino-4-(N-succinocarboxamide)-imidazole <=> 1-(5'-Phosphoribosyl)-5-amino-4-imidazolecarboxamide. 1-(5'-Phosphoribosyl)-5-amino-4-(N-succinocarboxamide)-imidazole <=> Fumarate + 1-(5'-Phosphoribosyl)-5-amino-4-imidazolecarboxamide (R04559, EC 4.3.2.2). Catalysed by adenylosuccinate lyase: CCGE525_11110.
- 1-(5'-Phosphoribosyl)-5-amino-4-imidazolecarboxamide <=> 1-(5'-Phosphoribosyl)-5-formamido-4-imidazolecarboxamide. 10-Formyltetrahydrofolate + 1-(5'-Phosphoribosyl)-5-amino-4-imidazolecarboxamide <=> Tetrahydrofolate + 1-(5'-Phosphoribosyl)-5-formamido-4-imidazolecarboxamide (R04560, EC 2.1.2.3). Catalysed by phosphoribosylaminoimidazolecarboxamide formyltransferase / IMP cyclohydrolase: purH.
- (2S,3S)-3-Hydroxy-2-methylbutanoyl-CoA <=> 2-Methylacetoacetyl-CoA. (2S,3S)-3-Hydroxy-2-methylbutanoyl-CoA + NAD+ <=> 2-Methylacetoacetyl-CoA + NADH + H+ (R04203, EC 1.1.1.35). Catalysed by 3-hydroxyacyl-CoA dehydrogenase / enoyl-CoA hydratase / 3-hydroxybutyryl-CoA epimerase: CCGE525_03900.
- (2S,3S)-3-Hydroxy-2-methylbutanoyl-CoA <=> 2-Methylbut-2-enoyl-CoA. (2S,3S)-3-Hydroxy-2-methylbutanoyl-CoA <=> 2-Methylbut-2-enoyl-CoA + H2O (R04204, EC 4.2.1.17). Catalysed by enoyl-CoA hydratase: CCGE525_02835; 3-hydroxyacyl-CoA dehydrogenase / enoyl-CoA hydratase / 3-hydroxybutyryl-CoA epimerase: CCGE525_03900.
- 2-Octaprenyl-6-methoxy-1,4-benzoquinone <=> 2-Octaprenyl-3-methyl-6-methoxy-1,4-benzoquinone. 2-Octaprenyl-6-methoxy-1,4-benzoquinone + S-Adenosyl-L-methionine <=> 2-Octaprenyl-3-methyl-6-methoxy-1,4-benzoquinone + S-Adenosyl-L-homocysteine (R04990). Catalysed by demethylmenaquinone methyltransferase / 2-methoxy-6-polyprenyl-1,4-benzoquinol methylase: ubiE.
- 2-Octaprenyl-3-methyl-5-hydroxy-6-methoxy-1,4-benzoquinone <=> Ubiquinone-8. 2-Octaprenyl-3-methyl-5-hydroxy-6-methoxy-1,4-benzoquinone + S-Adenosyl-L-methionine <=> Ubiquinone-8 + S-Adenosyl-L-homocysteine (R05614, EC 2.1.1.64). Catalysed by 2-polyprenyl-6-hydroxyphenyl methylase / 3-demethylubiquinone-9 3-methyltransferase: ubiG.
- meso-2,3-Butanediol <=> (S)-Acetoin. meso-2,3-Butanediol + NAD+ <=> (S)-Acetoin + NADH + H+ (R10504, EC 1.1.1.-). Catalysed by (R,R)-butanediol dehydrogenase / meso-butanediol dehydrogenase / diacetyl reductase: CCGE525_27605.
- meso-2,3-Butanediol <=> (R)-Acetoin. meso-2,3-Butanediol + NAD+ <=> (R)-Acetoin + NADH + H+ (R10505, EC 1.1.1.-). Catalysed by meso-butanediol dehydrogenase / (S,S)-butanediol dehydrogenase / diacetyl reductase: CCGE525_27230, CCGE525_27600.
- UDP-glucose <=> D-Glucose 1-phosphate. UTP + D-Glucose 1-phosphate <=> Diphosphate + UDP-glucose (R00289, EC 2.7.7.9). Catalysed by UTP--glucose-1-phosphate uridylyltransferase: galU (CCGE525_17500), CCGE525_29420.
- D-Fructose <=> D-Fructose 6-phosphate. ATP + D-Fructose <=> ADP + D-Fructose 6-phosphate (R00760, EC 2.7.1.4). Catalysed by fructokinase: CCGE525_03490.
- Sucrose <=> D-Fructose. Sucrose + H2O <=> D-Fructose + D-Glucose (R00801, EC 3.2.1.20). Catalysed by alpha-glucosidase: CCGE525_04350, CCGE525_14305.
- UDP-glucose <=> alpha,alpha'-Trehalose 6-phosphate. UDP-glucose + alpha-D-Glucose 6-phosphate <=> UDP + alpha,alpha'-Trehalose 6-phosphate (R02737, EC 2.4.1.15). Catalysed by trehalose 6-phosphate synthase: otsA (CCGE525_02705).
- alpha,alpha'-Trehalose 6-phosphate <=> alpha,alpha-Trehalose. alpha,alpha'-Trehalose 6-phosphate + H2O <=> alpha,alpha-Trehalose + Orthophosphate (R02778, EC 3.1.3.12). Catalysed by trehalose 6-phosphate phosphatase: otsB (CCGE525_02710).
- Links UDP-glucose and UDP-6-sulfoquinovose. UDP-glucose + Sulfite <=> UDP-6-sulfoquinovose + H2O (R05775, EC 3.13.1.1). Catalysed by UDP-sulfoquinovose synthase: CCGE525_16925.
- (S)-3-Methyl-2-oxopentanoic acid + Enzyme N6-(lipoyl)lysine <=> [Dihydrolipoyllysine-residue (2-methylpropanoyl)transferase] S-(2-methylbutanoyl)dihydrolipoyllysine + CO2 (R04225, EC 1.2.4.4). Catalysed by 2-oxoisovalerate dehydrogenase E1 component subunit alpha: CCGE525_26180; 2-oxoisovalerate dehydrogenase E1 component subunit beta: CCGE525_26185; 2-oxoisovalerate dehydrogenase E1 component: CCGE525_15585.
- Prephytoene diphosphate <=> all-trans-Phytoene + Diphosphate (R07270, EC 2.5.1.32). Catalysed by 15-cis-phytoene synthase: CCGE525_09420.
- Enzyme N6-(dihydrolipoyl)lysine + NAD+ <=> Enzyme N6-(lipoyl)lysine + NADH + H+ (R07618, EC 1.8.1.4). Catalysed by dihydrolipoyl dehydrogenase: lpdA, CCGE525_19785.

Other genes on the map
- CCGE525_05900: pyruvate, phosphate dikinase [K01006; EC 2.7.9.1]
- plsX (CCGE525_07760): phosphate acyltransferase PlsX [K03621; EC 2.3.1.274]
- CCGE525_33775: SCP2 domain-containing protein [K24843]

The pathway described above: Biosynthesis of secondary metabolites - Rhizobium jaguaris
KEGG pathway rjg01110

Modules complete in this genome
- Valine/isoleucine biosynthesis, pyruvate => valine / 2-oxobutanoate => isoleucine (M00019)
- Cysteine biosynthesis, serine => cysteine (M00021)
- Shikimate pathway, phosphoenolpyruvate + erythrose-4P => chorismate (M00022)
- Tryptophan biosynthesis, chorismate => tryptophan (M00023)
- Histidine biosynthesis, PRPP => histidine (M00026)
- Glyoxylate cycle (M00012)
- Pantothenate biosynthesis, valine/L-aspartate => pantothenate (M00119)
- Leucine biosynthesis, 2-oxoisovalerate => 2-oxoisocaproate (M00432)

Related pathways
- Glycolysis / Gluconeogenesis; Citrate cycle (TCA cycle); Pentose phosphate pathway; Ascorbate and aldarate metabolism; Ubiquinone and other terpenoid-quinone biosynthesis; Arginine biosynthesis; Purine metabolism; Alanine, aspartate and glutamate metabolism; Glycine, serine and threonine metabolism; Monobactam biosynthesis; Cysteine and methionine metabolism; Valine, leucine and isoleucine degradation; Valine, leucine and isoleucine biosynthesis; Lysine biosynthesis; Penicillin and cephalosporin biosynthesis; Carbapenem biosynthesis; Histidine metabolism; Tryptophan metabolism; Phenylalanine, tyrosine and tryptophan biosynthesis; Novobiocin biosynthesis; Phosphonate and phosphinate metabolism; Cyanoamino acid metabolism; Starch and sucrose metabolism; Streptomycin biosynthesis; Glycerophospholipid metabolism; Glyoxylate and dicarboxylate metabolism; Butanoate metabolism; Riboflavin metabolism; Pantothenate and CoA biosynthesis; Porphyrin metabolism; Terpenoid backbone biosynthesis; Carotenoid biosynthesis; Biosynthesis of various antibiotics; Biosynthesis of various plant secondary metabolites
